Riboflavin metabolism in [Christensenellaceae] bacterium Phil10 (metagenomic species pangenome msp_1458)
Subsystem of Gut microbiome atlas model msp_1458, a genome-scale metabolic model of [Christensenellaceae] bacterium Phil10 (metagenomic species pangenome msp_1458). It holds 5 reactions.
The model file names no subsystems; reactions are grouped by the subsystem or pathway that their identifiers have in BiGG, VMH, KEGG or MetaCyc, so a group may be only a fragment of its pathway.

1. pyrimidine phosphatase (rxn05039), EC 3.1.3.-
   H2O + 5-Amino-6--5-phosphoribitylaminouracil => Phosphate + H+ + 4--1-D-Ribitylamino-5-aminouracil  (cytosol)

2. 6,7-Dimethyl-8-(1-D-ribityl)lumazine:6,7-dimethyl-8-(1-D-ribityl) (rxn03080), EC 2.5.1.9
   4--1-D-Ribitylamino-5-aminouracil + 3-4-dihydroxy-2-butanone4-phosphate <=> 2 H2O + Phosphate + H+ + 6-7-Dimethyl-8--1-D-ribityllumazine  (cytosol)

3. ATP:FMN adenylyltransferase (rxn00122), EC 2.7.7.2
   ATP + FMN => PPi + FAD  (cytosol)

4. Riboflavin-5-phosphate phosphohydrolase (acid optimum) (rxn00391), EC 3.1.3.2
   H2O + FMN => Phosphate + H+ + Riboflavin  (cytosol)

5. ATP:riboflavin 5'-phosphotransferase (rxn00392), EC 2.7.1.26
   ATP + Riboflavin => ADP + FMN  (cytosol)